One carbon pool by folate - Shigella flexneri Shi06HN006 (serotype Yv)
KEGG pathway sfs00670
Organism: Shigella flexneri Shi06HN006 (serotype Yv) (Prokaryotes > Bacteria > Enterobacteria > Shigella)
Projected from a reference pathway through KEGG orthologs, so not all of it need apply to this organism.
Class: Metabolism > Metabolism of cofactors and vitamins

[C1-unit interconversion, prokaryotes (module M00140, partly present)]
1. Tetrahydrofolate <=> 5,10-Methylenetetrahydrofolate. 5,10-Methylenetetrahydrofolate + Glycine + H2O <=> Tetrahydrofolate + L-Serine (R00945, EC 2.1.2.1). Catalysed by glycine hydroxymethyltransferase: SFyv_3766.
2. 5,10-Methylenetetrahydrofolate <=> 5,10-Methenyltetrahydrofolate. 5,10-Methylenetetrahydrofolate + NADP+ <=> 5,10-Methenyltetrahydrofolate + NADPH (R01220, EC 1.5.1.5). Catalysed by methylenetetrahydrofolate dehydrogenase (NADP+) / methenyltetrahydrofolate cyclohydrolase: SFyv_0622.
3. 5,10-Methenyltetrahydrofolate <=> 10-Formyltetrahydrofolate. 5,10-Methenyltetrahydrofolate + H2O <=> 10-Formyltetrahydrofolate + H+ (R01655, EC 3.5.4.9). Catalysed by methylenetetrahydrofolate dehydrogenase (NADP+) / methenyltetrahydrofolate cyclohydrolase: SFyv_0622.
4. 10-Formyltetrahydrofolate <=> Tetrahydrofolate. Reaction R00943. No gene is listed for this step.

[Further reactions]
* L-Methionine => S-Adenosyl-L-methionine. Orthophosphate + Diphosphate + S-Adenosyl-L-methionine <=> ATP + L-Methionine + H2O (R00177, EC 2.5.1.6). Catalysed by S-adenosylmethionine synthetase: SFyv_4253.
* 5-Methyltetrahydrofolate <=> Tetrahydrofolate. 5-Methyltetrahydrofolate + L-Homocysteine <=> Tetrahydrofolate + L-Methionine (R00946, EC 2.1.1.13). Catalysed by 5-methyltetrahydrofolate--homocysteine methyltransferase: SFyv_5930.
* Tetrahydrofolate <=> 5,10-Methylenetetrahydrofolate. [Protein]-S8-aminomethyldihydrolipoyllysine + Tetrahydrofolate <=> Dihydrolipoylprotein + 5,10-Methylenetetrahydrofolate + Ammonia (R04125, EC 2.1.2.10). Catalysed by glycine cleavage system T protein (aminomethyltransferase): SFyv_4196.
* 5,10-Methylenetetrahydrofolate <=> Dihydrofolate. dUMP + 5,10-Methylenetetrahydrofolate <=> Dihydrofolate + dTMP (R02101, EC 2.1.1.45). Catalysed by thymidylate synthase: SFyv_4122.
* Dihydrofolate <=> Tetrahydrofolate. Tetrahydrofolate + NAD+ <=> Dihydrofolate + NADH + H+ (R00936, EC 1.5.1.3). Catalysed by dihydrofolate reductase: SFyv_0063; dihydromonapterin reductase / dihydrofolate reductase: SFyv_2381.
* Dihydrofolate <=> Tetrahydrofolate. Tetrahydrofolate + NADP+ <=> Dihydrofolate + NADPH + H+ (R00939, EC 1.5.1.3). Catalysed by dihydrofolate reductase: SFyv_0063; dihydromonapterin reductase / dihydrofolate reductase: SFyv_2381.
* 5,10-Methylenetetrahydrofolate => 5-Methyltetrahydrofolate. 5-Methyltetrahydrofolate + NAD+ <=> 5,10-Methylenetetrahydrofolate + NADH + H+ (R07168, EC 1.5.1.54). Catalysed by methylenetetrahydrofolate reductase (NADH): SFyv_5812.
* 5,10-Methenyltetrahydrofolate => Folinic acid. Folinic acid <=> 5,10-Methenyltetrahydrofolate + H2O (R02300, EC 2.1.2.10). Catalysed by glycine cleavage system T protein (aminomethyltransferase): SFyv_4196.
* Folinic acid => 5,10-Methenyltetrahydrofolate. ATP + Folinic acid + H+ <=> ADP + Orthophosphate + 5,10-Methenyltetrahydrofolate (R02301, EC 6.3.3.2). Catalysed by 5-formyltetrahydrofolate cyclo-ligase: SFyv_4203.
* 5,10-Methenyltetrahydrofolate => Tetrahydrofolate. 5'-Phosphoribosylglycinamide + 5,10-Methenyltetrahydrofolate + H2O <=> 5'-Phosphoribosyl-N-formylglycinamide + Tetrahydrofolate (R04326, EC 2.1.2.2). Catalysed by phosphoribosylglycinamide formyltransferase 1: SFyv_3695.
* 10-Formyltetrahydrofolate => Tetrahydrofolate. 10-Formyltetrahydrofolate + H2O <=> Formate + Tetrahydrofolate (R00944, EC 3.5.1.10). Catalysed by formyltetrahydrofolate deformylase: SFyv_1834.
* 10-Formyltetrahydrofolate <=> Tetrahydrofolate. 10-Formyltetrahydrofolate + 5'-Phosphoribosylglycinamide <=> Tetrahydrofolate + 5'-Phosphoribosyl-N-formylglycinamide (R04325, EC 2.1.2.2). Catalysed by phosphoribosylglycinamide formyltransferase 1: SFyv_3695.
* 10-Formyltetrahydrofolate <=> Tetrahydrofolate. 10-Formyltetrahydrofolate + 1-(5'-Phosphoribosyl)-5-amino-4-imidazolecarboxamide <=> Tetrahydrofolate + 1-(5'-Phosphoribosyl)-5-formamido-4-imidazolecarboxamide (R04560, EC 2.1.2.3). Catalysed by phosphoribosylaminoimidazolecarboxamide formyltransferase / IMP cyclohydrolase: SFyv_5910.
* Folate => Tetrahydrofolate. Tetrahydrofolate + 2 NAD+ <=> Folate + 2 NADH + 2 H+ (R00937, EC 1.5.1.3). Catalysed by dihydrofolate reductase: SFyv_0063.
* Folate => Tetrahydrofolate. Tetrahydrofolate + 2 NADP+ <=> Folate + 2 NADPH + 2 H+ (R00940, EC 1.5.1.3). Catalysed by dihydrofolate reductase: SFyv_0063.
* Folate <=> Dihydrofolate. Dihydrofolate + NAD+ <=> Folate + NADH + H+ (R02235, EC 1.5.1.3). Catalysed by dihydrofolate reductase: SFyv_0063.
* Folate <=> Dihydrofolate. Dihydrofolate + NADP+ <=> Folate + NADPH + H+ (R02236, EC 1.5.1.3). Catalysed by dihydrofolate reductase: SFyv_0063.

[Other genes on the map]
* SFyv_4192: Glycine dehydrogenase [decarboxylating] [K00281; EC 1.4.4.2]
* SFyv_0147: dihydrolipoamide dehydrogenase [K00382; EC 1.8.1.4]
* SFyv_4193: glycine cleavage system protein H [K02437]

[Modules complete in this genome]
* Tetrahydrofolate biosynthesis, GTP => THF (M00126)
* Glycine cleavage system (M00621)
